One subsystem of Gut microbiome atlas model msp_0416, a genome-scale metabolic model of [Bacteroides] sp. CAG:709 (metagenomic species pangenome msp_0416): 3 reactions.
The model file names no subsystems; reactions are grouped by the subsystem or pathway that their identifiers have in BiGG, VMH, KEGG or MetaCyc, so a group may be only a fragment of its pathway.

1. (S)-3-Hydroxybutanoyl-CoA hydro-lyase, EC 4.2.1.17
   (S)-3-Hydroxybutyryl-CoA <-> H2O + Crotonyl-CoA  (cytosol)

2. primary_alcohol:NAD+ oxidoreductase, EC 1.1.1.1, 1.1.1.71
   NADH + H+ + RCHO -> NAD + 1-Alcohol  (cytosol)

3. Rubredoxin:NAD+ oxidoreductase, EC 1.18.1.1, 1.18.1.4
   NAD + Reduced rubredoxin <-> NADH + H+ + Oxidized rubredoxin  (cytosol)

Subsystem: Fatty Acid Degradation